Other Amino Acid Metabolism in an organism or community that the file does not name
Subsystem of SRR9222511.asm1 (Gibbons-Lab/2021_microbiome_course_data), a genome-scale metabolic model of an organism or community that the file does not name. It holds 3 reactions and 2 genes.
The model file names no subsystems; reactions are grouped by the subsystem or pathway that their identifiers have in BiGG, VMH, KEGG or MetaCyc, so a group may be only a fragment of its pathway.

1. Amidase, EC 3.5.1.4
   Acetamide + H2O → Acetate + Ammonium  (cytosol)
   Genes: k141_1640_21

2. Choline dehydrogenase, EC 1.1.1.1
   Choline + NAD+ → Betaine aldehyde + H+ + NADH  (cytosol)
   Genes: k141_2368_2

3. NH4OH dissociation
   H+ + Ammonium hydroxide ⇌ H2O + Ammonium  (cytosol)

Genes: k141_1640_21, k141_2368_2